# Cardiolipin Biosynthesis CL(13:0/i-14:0/a-15:0/18:0) (SMP0197541, PW199234)

Organism: Homo sapiens
Category: Metabolite Pathway / Metabolic

## Summary
Cardiolipin (CL) is an important component of the inner mitochondrial membrane where it constitutes about 20% of the total lipid composition. It is essential for the optimal function of numerous enzymes that are involved in mitochondrial energy metabolism (Wikipedia). Cardiolipin biosynthesis occurs mainly in the mitochondria, but there also exists an alternative synthesis route for CDP-diacylglycerol that takes place in the endoplasmic reticulum. This second route may supplement this pathway. All membrane-localized enzymes are coloured dark green in the image. First, dihydroxyacetone phosphate (or glycerone phosphate) from glycolysis is used by the cytosolic enzyme glycerol-3-phosphate dehydrogenase [NAD(+)] to synthesize sn-glycerol 3-phosphate. Second, the mitochondrial outer membrane enzyme glycerol-3-phosphate acyltransferase esterifies an acyl-group to the sn-1 position of sn-glycerol 3-phosphate to form 1-acyl-sn-glycerol 3-phosphate (lysophosphatidic acid or LPA). Third, the enzyme 1-acyl-sn-glycerol-3-phosphate acyltransferase converts LPA into phosphatidic acid (PA or 1,2-diacyl-sn-glycerol 3-phosphate) by esterifying an acyl-group to the sn-2 position of the glycerol backbone. PA is then transferred to the inner mitochondrial membrane to continue cardiolipin synthesis. Fourth, magnesium-dependent phosphatidate cytidylyltransferase catalyzes the conversion of PA into CDP-diacylglycerol. Fifth, CDP-diacylglycerol--glycerol-3-phosphate 3-phosphatidyltransferase synthesizes phosphatidylglycerophosphate (PGP). Sixth, phosphatidylglycerophosphatase and protein-tyrosine phosphatase dephosphorylates PGP to form phosphatidylglycerol (PG). Last, cardiolipin synthase catalyzes the synthesis of cardiolipin by transferring a phosphatidyl group from a second CDP-diacylglycerol to PG. It requires a divalent metal cation cofactor.

## Reactions among these elements
1. Dihydroxyacetone phosphate + NADH => Glycerol 3-phosphate + NAD; catalysed by Glycerol-3-phosphate dehydrogenase [NAD(+)], cytoplasmic (GPD1)

## Proteins
Glycerol-3-phosphate dehydrogenase [NAD(+)], cytoplasmic (GPD1, P21695); 1-Acyl-sn-glycerol-3-phosphate acyltransferase epsilon (AGPAT5, Q9NUQ2); Phosphatidate cytidylyltransferase 2 (CDS2, O95674); CDP-diacylglycerol--glycerol-3-phosphate 3-phosphatidyltransferase, mitochondrial (PGS1, Q32NB8); Phosphatidylglycerophosphatase and protein-tyrosine phosphatase 1 (PTPMT1, Q8WUK0); Cardiolipin synthase (CRLS1, Q9UJA2); Glycerol-3-phosphate acyltransferase

## Genes in the diagram
GPAM

## Metabolites
Coenzyme A; Cytidine monophosphate; Cytidine triphosphate; Dihydroxyacetone phosphate; Glycerol 3-phosphate; Hydrogen Ion; Isotetradecanoyl-CoA; NAD; NADH; PG(16:0/16:0); Phosphate; Pyrophosphate; Tridecanoyl-CoA; Water

## References
PMID 16678169, PMID 21173190, PMID 22409430, PMID 16460752, PMID 24549054, PMID 7772607, PMID 14702039, PMID 17974005